Path2Models BMID000000140262: Purine metabolism
Organism: Corynebacterium pseudotuberculosis 3/99-5
80 reactions and 105 genes.
The model assigns no subsystems; reactions are grouped by the KEGG pathway of their KEGG reaction, so a group may be only a fragment of its pathway. Arrows are two-way because the pipeline did not curate directions.

reaction | equation | compartment | EC | gene rule | PMID
MNXR4545_i: ATP:pyruvate 2-O-phosphotransferase | pyruvate + ATP <=> H(+) + ADP + phosphoenolpyruvate | intracellular | 2.7.1.40 | Cp3995_1385 or Cp3995_1630 or MetaCyc_GJTM_1423_MONOMER | -
MNXR59149_i: GTP:pyruvate 2-O-phosphotransferase | H(+) + pyruvate + GTP <=> H(+) + GDP(2-) + phosphoenolpyruvate | intracellular | 2.7.1.40 | Cp3995_1385 or Cp3995_1630 | -
MNXR55888_i: 2'-Deoxyguanosine 5'-diphosphate:oxidized-thioredoxin 2'-oxidoreductase | thioredoxin + GDP(2-) <=> thioredoxin disulfide + H2O + dGDP | intracellular | 1.17.4.1 | Cp3995_1715 or Cp3995_1717 or Cp3995_1774 or MetaCyc_GJTM_1762_MONOMER or MetaCyc_GJTM_1764_MONOMER or MetaCyc_GJTM_1830_MONOMER | -
MNXR55214_i: ATP:dGMP phosphotransferase | dGDP + ADP <=> ATP + dGMP(2-) | intracellular | 2.7.4.12, 2.7.4.8 | Cp3995_1149 | -
MNXR3894_i: 2'-Deoxyguanosine 5'-triphosphate diphosphohydrolase | H2O + dGTP(3-) <=> H(+) + diphosphate(3-) + dGMP(2-) | intracellular | 3.5.4.25, 3.6.1.-, 3.6.1.19, 3.6.1.23, 3.6.1.55, 3.6.1.56 | Cp3995_0723 or Cp3995_1698 | -
MNXR55597_i: 5-phosphoribosylamine:diphosphate phospho-alpha-D-ribosyltransferase (glutamate-amidating) | H2O + L-glutamine zwitterion + 5-phosphoribosyl diphosphate <=> diphosphate(3-) + 5-phosphonato-D-ribosylaminium(1-) + L-glutamate | intracellular | 2.4.2.14 | Cp3995_1771 or MetaCyc_GJTM_1827_MONOMER | -
MNXR32727_i: Xanthosine-5'-phosphate:L-glutamine amido-ligase (AMP-forming) | H2O + 5'-xanthylate(2-) + ATP + L-glutamine zwitterion <=> 2 H(+) + diphosphate(3-) + GMP(3-) + AMP + L-glutamate | intracellular | 6.3.4.1, 6.3.5.2 | Cp3995_0432 or Cp3995_1103 or MetaCyc_GJTM_140_MONOMER | -
MNXR55855_i: 5'-Phosphoribosylformylglycinamide:L-glutamine amido-ligase (ADP-forming) | H2O + ATP + L-glutamine zwitterion + N(2)-formyl-N(1)-(5-phospho-D-ribosyl)glycinamide(2-) <=> H(+) + 2-(Formamido)-N1-(5-prime-phosphoribosyl)acetamidine + ADP + L-glutamate + phosphate | intracellular | 6.3.5.3 | Cp3995_1776 or Cp3995_1777 or Cp3995_1778 or MetaCyc_GJTM_1832_MONOMER or MetaCyc_GJTM_1834_MONOMER | -
MNXR55853_i: 2-(Formamido)-N1-(5-phosphoribosyl)acetamidine cyclo-ligase (ADP-forming) | H(+) + ATP + 2-(Formamido)-N1-(5-prime-phosphoribosyl)acetamidine <=> H(+) + 5-amino-1-(5-phosphonato-D-ribosyl)imidazol-3-ium + ADP + phosphate | intracellular | 6.3.3.1 | Cp3995_1770 or MetaCyc_GJTM_1826_MONOMER | -
MNXR590_i: 5-amino-1-(5-phospho-D-ribosyl)imidazole:carbon-dioxide ligase (ADP-forming) | 2 H(+) + 5-carboxylatoamino-1-(5-O-phosphonato-D-ribosyl)imidazole(3-) + ADP + phosphate <=> ATP + 5-amino-1-(5-phosphonato-D-ribosyl)imidazol-3-ium + bicarbonate | intracellular | 6.3.4.18 | Cp3995_0499 | -
MNXR592_i: 1-(5-phospho-D-ribosyl)-5-amino-4-imidazolecarboxylate carboxy-lyase | 2 H(+) + 5-amino-1-(5-phosphonato-D-ribosyl)imidazole-4-carboxylate <=> CO(2) + 5-amino-1-(5-phosphonato-D-ribosyl)imidazol-3-ium | intracellular | 4.1.1.21 | MetaCyc_GJTM_515_MONOMER or MetaCyc_GJTM_516_MONOMER | -
MNXR5297_i: Urea amidohydrolase | 2 H(+) + urea + H2O <=> CO(2) + 2 NH4(+) | intracellular | 3.5.1.5 | Cp3995_1973 or Cp3995_1974 or Cp3995_1975 or MetaCyc_GJTM_2030_MONOMER or MetaCyc_GJTM_2031_MONOMER or MetaCyc_GJTM_2032_MONOMER | -
MNXR1064_i: ATP:carbamate phosphotransferase | 2 H(+) + carbamoyl phosphate(2-) + ADP <=> CO(2) + NH4(+) + ATP | intracellular | 2.7.2.2 | - | -
MNXR1403_i: Deoxyadenosine aminohydrolase | H(+) + H2O + 2'-deoxyadenosine <=> NH4(+) + 2'-deoxyinosine | intracellular | 3.5.4.17, 3.5.4.4 | Cp3995_0473 or MetaCyc_GJTM_489_MONOMER | -
MNXR4527_i: Deoxyinosine:orthophosphate ribosyltransferase | hypoxanthine + 2-deoxy-alpha-D-ribose 1-phosphate(2-) <=> phosphate + 2'-deoxyinosine | intracellular | 2.4.2.1, 2.4.2.4 | Cp3995_0162 | -
MNXR466_i: Adenosine aminohydrolase | H(+) + H2O + adenosine <=> NH4(+) + inosine | intracellular | 3.5.4.4 | Cp3995_0473 or MetaCyc_GJTM_489_MONOMER | -
MNXR4526_i: inosine:phosphate alpha-D-ribosyltransferase | hypoxanthine + alpha-D-ribose 1-phosphate(2-) <=> inosine + phosphate | intracellular | 2.4.2.1, 2.4.2.15, 2.4.2.44 | Cp3995_0162 | -
MNXR2788_i: Xanthosine-5'-phosphate:ammonia ligase (AMP-forming) | 2 H(+) + diphosphate(3-) + GMP(3-) + AMP <=> NH4(+) + 5'-xanthylate(2-) + ATP | intracellular | 6.3.4.1, 6.3.5.2 | Cp3995_0432 or Cp3995_1103 or MetaCyc_GJTM_448_MONOMER | -
MNXR2844_i: Guanine aminohydrolase | H(+) + H2O + guanine <=> NH4(+) + 9H-xanthine | intracellular | 3.5.4.3 | - | -
MNXR4528_i: Xanthosine:orthophosphate ribosyltransferase | 9H-xanthine + alpha-D-ribose 1-phosphate(2-) <=> xanthosine + phosphate | intracellular | 2.4.2.-, 2.4.2.1 | Cp3995_0162 or MetaCyc_GJTM_172_MONOMER | -
MNXR3872_i: Xanthosine 5'-phosphate phosphohydrolase | H2O + 5'-xanthylate(2-) <=> xanthosine + phosphate | intracellular | 3.1.3.5 | - | -
MNXR56050_i: XMP:pyrophosphate phosphoribosyltransferase | 9H-xanthine + 5-phosphoribosyl diphosphate <=> diphosphate(3-) + 5'-xanthylate(2-) | intracellular | 2.4.2.22, 2.4.2.8 | Cp3995_1842 | -
MNXR59150_i: ATP:polynucleotide adenylyltransferase | ATP + A 3'-phosphopolynucleotide <=> diphosphate(3-) + A 3'-phosphopolynucleotide | intracellular | 2.7.7.19, 2.7.7.48, 2.7.7.6 | Cp3995_0323 or Cp3995_0324 or Cp3995_0397 or Cp3995_1148 | -
MNXR59152_i: polyribonucleotide:phosphate adenylyltransferase | A 3'-phosphopolynucleotide + phosphate <=> A 3'-phosphopolynucleotide + ADP | intracellular | 2.7.7.8 | Cp3995_1301 | -
MNXR59154_i: polyribonucleotide:phosphate guanylyltransferase | A 3'-phosphopolynucleotide + phosphate <=> GDP(2-) + A 3'-phosphopolynucleotide | intracellular | 2.7.7.8 | Cp3995_1301 | -
MNXR59156_i: GTP:RNA guanylyltransferase (DNA-directed) | A 3'-phosphopolynucleotide + GTP <=> diphosphate(3-) + A 3'-phosphopolynucleotide | intracellular | 2.7.7.48, 2.7.7.6 | Cp3995_0323 or Cp3995_0324 or Cp3995_0397 or Cp3995_1148 | -
MNXR14582_i: Deoxyadenosine 5'-triphosphate:DNA deoxynucleotidyltransferase (DNA-directed) | diphosphate(3-) + DNA <=> dATP + DNA | intracellular | 2.7.7.7 | Cp3995_0002 or Cp3995_0146 or Cp3995_0158 or Cp3995_0230 or Cp3995_0881 or Cp3995_0913 or Cp3995_0945 or Cp3995_1404 or Cp3995_1412 or Cp3995_1612 | -
MNXR4645_i: 2'-Deoxyadenosine 5'-triphosphate:oxydized-thioredoxin 2'-oxidoreductase | thioredoxin + ATP <=> thioredoxin disulfide + H2O + dATP | intracellular | 1.17.4.2 | Cp3995_0333 | -
MNXR55765_i: ATP:dADP phosphotransferase | ATP + dADP <=> dATP + ADP | intracellular | 2.7.4.6 | Cp3995_1630 or Cp3995_1385 or MetaCyc_GJTM_1671_MONOMER | -
MNXR59224_i: dATP:pyruvate 2-O-phosphotransferase | pyruvate + dATP <=> H(+) + dADP + phosphoenolpyruvate | intracellular | 2.7.1.40 | Cp3995_1385 or Cp3995_1630 | -
MNXR55886_i: 2'-Deoxyadenosine 5'-diphosphate:oxidized-thioredoxin 2'-oxidoreductase | thioredoxin + ADP <=> thioredoxin disulfide + H2O + dADP | intracellular | 1.17.4.1 | Cp3995_1715 or Cp3995_1717 or Cp3995_1774 or MetaCyc_GJTM_1762_MONOMER or MetaCyc_GJTM_1764_MONOMER or MetaCyc_GJTM_1830_MONOMER | -
MNXR55198_i: ATP:dAMP phosphotransferase | dADP + ADP <=> ATP + dAMP | intracellular | 2.7.4.11, 2.7.4.3 | Cp3995_0389 | -
MNXR4647_i: 2'-Deoxyguanosine 5'-triphosphate:oxydized-thioredoxin 2'-oxidoreductase | thioredoxin + GTP <=> thioredoxin disulfide + H2O + dGTP(3-) | intracellular | 1.17.4.2 | Cp3995_0333 | -
MNXR55762_i: ATP:dGDP phosphotransferase | H(+) + ATP + dGDP <=> dGTP(3-) + ADP | intracellular | 2.7.4.6 | Cp3995_1630 or Cp3995_1385 or MetaCyc_GJTM_1671_MONOMER | -
MNXR14583_i: Deoxyguanosine 5'-triphosphate:DNA deoxynucleotidyltransferase (DNA-directed) | diphosphate(3-) + DNA <=> dGTP(3-) + DNA | intracellular | 2.7.7.7 | Cp3995_0002 or Cp3995_0146 or Cp3995_0158 or Cp3995_0230 or Cp3995_0881 or Cp3995_0913 or Cp3995_0945 or Cp3995_1404 or Cp3995_1412 or Cp3995_1612 | -
MNXR3905_i: dGTP triphosphohydrolase | H2O + dGTP(3-) <=> H(+) + triphosphate(4-) + 2'-deoxyguanosine | intracellular | 3.1.5.1 | Cp3995_1553 | -
MNXR4525_i: Deoxyguanosine:orthophosphate ribosyltransferase | guanine + 2-deoxy-alpha-D-ribose 1-phosphate(2-) <=> 2'-deoxyguanosine + phosphate | intracellular | 2.4.2.1, 2.4.2.4 | Cp3995_0162 | -
MNXR59293_i: dGTP:pyruvate 2-O-phosphotransferase | pyruvate + dGTP(3-) <=> H(+) + dGDP + phosphoenolpyruvate | intracellular | 2.7.1.40 | Cp3995_1385 or Cp3995_1630 | -
MNXR54984_i: AMP:diphosphate phospho-D-ribosyltransferase | adenine + 5-phosphoribosyl diphosphate <=> diphosphate(3-) + AMP | intracellular | 2.4.2.7, 2.4.2.8 | Cp3995_1193 or MetaCyc_GJTM_1226_MONOMER | -
MNXR55640_i: IMP:diphosphate phospho-D-ribosyltransferase | hypoxanthine + 5-phosphoribosyl diphosphate <=> diphosphate(3-) + IMP(2-) | intracellular | 2.4.2.8 | Cp3995_1842 or MetaCyc_GJTM_1899_MONOMER | -
MNXR54990_i: IMP:L-aspartate ligase (GDP-forming) | H(+) + IMP(2-) + L-aspartate(1-) + GTP <=> 2 H(+) + GDP(2-) + N(6)-(1,2-dicarboxylatoethyl)-AMP(4-) + phosphate | intracellular | 6.3.4.4 | Cp3995_1899 or MetaCyc_GJTM_1956_MONOMER | -
MNXR514_i: N6-(1,2-dicarboxyethyl)AMP AMP-lyase (fumarate-forming) | AMP + fumarate(2-) <=> N(6)-(1,2-dicarboxylatoethyl)-AMP(4-) | intracellular | 4.3.2.2 | Cp3995_1783 or MetaCyc_GJTM_1839_MONOMER | -
MNXR55568_i: ATP:GMP phosphotransferase | H(+) + GMP(3-) + ATP <=> GDP(2-) + ADP | intracellular | 2.7.4.8 | Cp3995_1149 or MetaCyc_GJTM_1182_MONOMER | -
MNXR55757_i: ATP:GDP phosphotransferase | H(+) + GTP + ADP <=> ATP + GDP(2-) | intracellular | 2.7.4.6, 2.7.4.8 | Cp3995_1630 or Cp3995_1385 or MetaCyc_GJTM_1671_MONOMER | -
MNXR55843_i: guanosine-3',5'-bis(diphosphate) 3'-diphosphohydrolase | H(+) + guanosine 3',5'-bis(diphosphate) + H2O <=> diphosphate(3-) + GDP(2-) | intracellular | 3.1.7.2 | MetaCyc_GJTM_950_MONOMER | -
MNXR55786_i: GTP phosphohydrolase | H(+) + H2O + GTP <=> H(+) + GDP(2-) + phosphate | intracellular | 3.6.1.15, 3.6.1.3, 3.6.1.5, 3.6.5.-, 3.6.5.1, 3.6.5.2, 3.6.5.3, 3.6.5.4, 3.6.5.5, 3.6.5.6, 3.6.5.n1 | MetaCyc_GJTM_1568_MONOMER or MetaCyc_GJTM_1665_MONOMER | -
MNXR55611_i: GMP:diphosphate 5-phospho-alpha-D-ribosyltransferase | guanine + 5-phosphoribosyl diphosphate <=> diphosphate(3-) + GMP(3-) | intracellular | 2.4.2.22, 2.4.2.7, 2.4.2.8 | Cp3995_1842 or Cp3995_1193 or MetaCyc_GJTM_1899_MONOMER | -
MNXR3897_i: GTP diphosphohydrolase (diphosphate-forming) | H2O + GTP <=> H(+) + diphosphate(3-) + GMP(3-) | intracellular | 3.5.4.25, 3.6.1.19, 3.6.1.55, 3.6.1.8, 3.6.1.9 | Cp3995_0723 or Cp3995_1698 | -
MNXR3882_i: Guanosine 5'-monophosphate phosphohydrolase | guanosine + phosphate <=> GMP(3-) + H2O | intracellular | 3.1.3.1, 3.1.3.2, 3.1.3.25, 3.1.3.31, 3.1.3.5, 3.1.3.6, 3.6.1.11 | MetaCyc_GJTM_1581_MONOMER | -
MNXR3904_i: Inosine 5'-triphosphate pyrophosphohydrolase | H2O + ITP(3-) <=> H(+) + diphosphate(3-) + IMP(2-) | intracellular | 3.6.1.-, 3.6.1.19, 3.6.1.8 | Cp3995_0723 or Cp3995_1698 | -
MNXR3100_i: IMP:NAD+ oxidoreductase | H(+) + NADH(2-) + 5'-xanthylate(2-) <=> IMP(2-) + H2O + NAD(+) | intracellular | 1.1.1.205 | Cp3995_0429 or Cp3995_0430 or Cp3995_1514 or MetaCyc_GJTM_445_MONOMER or MetaCyc_GJTM_446_MONOMER or MetaCyc_GJTM_1552_MONOMER | -
MNXR3099_i: IMP 1,2-hydrolase (decyclizing) | IMP(2-) + H2O <=> 5-formamido-1-(5-phospho-D-ribosyl)imidazole-4-carboxamide(2-) | intracellular | 2.1.2.3, 3.5.4.10 | Cp3995_0656 or MetaCyc_GJTM_677_MONOMER | -
MNXR588_i: 10-Formyltetrahydrofolate:5'-phosphoribosyl-5-amino-4-imidazolecarboxamide formyltransferase | 10-formyltetrahydrofolate(2-) + 5-amino-1-(5-phospho-D-ribosyl)imidazole-4-carboxamide(2-) <=> 5-formamido-1-(5-phospho-D-ribosyl)imidazole-4-carboxamide(2-) + (6S)-5,6,7,8-tetrahydrofolate | intracellular | 2.1.2.3 | Cp3995_0656 or Cp3995_0655 or Cp3995_1065 or Cp3995_1887 or MetaCyc_GJTM_677_MONOMER | -
MNXR589_i: 5-formaminoimidazole-4-carboxamide-1-beta-D-ribofuranosyl 5'-monophosphate synthetase | ATP + 5-amino-1-(5-phospho-D-ribosyl)imidazole-4-carboxamide(2-) + formate <=> 5-formamido-1-(5-phospho-D-ribosyl)imidazole-4-carboxamide(2-) + ADP + phosphate | intracellular | 6.3.4.- | Cp3995_0656 | -
MNXR2551_i: 10-Formyltetrahydrofolate:5'-phosphoribosylglycinamide formyltransferase | H(+) + N(2)-formyl-N(1)-(5-phospho-D-ribosyl)glycinamide(2-) + (6S)-5,6,7,8-tetrahydrofolate <=> 10-formyltetrahydrofolate(2-) + N(1)-(5-phospho-D-ribosyl)glycinamide(1-) | intracellular | 2.1.2.2 | Cp3995_0655 or Cp3995_1887 or Cp3995_0656 or Cp3995_1065 or MetaCyc_GJTM_676_MONOMER | -
MNXR4421_i: 5-Phospho-D-ribosylamine:glycine ligase (ADP-forming) | H(+) + N(1)-(5-phospho-D-ribosyl)glycinamide(1-) + ADP + phosphate <=> glycine + ATP + 5-phosphonato-D-ribosylaminium(1-) | intracellular | 6.3.4.13 | Cp3995_1786 or MetaCyc_GJTM_1842_MONOMER | -
MNXR56494_i: 5'-Inosinate phosphoribohydrolase | hypoxanthine + D-ribose 5-phosphate <=> IMP(2-) + H2O | intracellular | 3.2.2.12 | Cp3995_1842 | -
MNXR3896_i: XTP pyrophosphohydrolase | H(+) + diphosphate(3-) + 5'-xanthylate(2-) <=> XTP(3-) + H2O | intracellular | 3.6.1.-, 3.6.1.19 | Cp3995_0723 or Cp3995_1698 | -
MNXR55792_i: 2'-Deoxyinosine-5'-triphosphate pyrophosphohydrolase | dITP + H2O <=> H(+) + diphosphate(3-) + dIMP | intracellular | 3.6.1.-, 3.6.1.19 | Cp3995_0723 or Cp3995_1698 | -
MNXR54985_i: 1-(5'-Phosphoribosyl)-5-amino-4-imidazolecarboxamide:pyrophosphate phosphoribosyltransferase | 5-phosphoribosyl diphosphate + 5-amino-4-imidazolecarboxyamide <=> diphosphate(3-) + 5-amino-1-(5-phospho-D-ribosyl)imidazole-4-carboxamide(2-) | intracellular | 2.4.2.7 | Cp3995_1193 | -
MNXR515_i: 1-(5'-Phosphoribosyl)-5-amino-4-(N-succinocarboxamide)-imidazole AMP-lyase | (2S)-2-[5-amino-1-(5-O-phosphonato-beta-D-ribosyl)imidazole-4-carboxamido]succinate <=> 5-amino-1-(5-phospho-D-ribosyl)imidazole-4-carboxamide(2-) + fumarate(2-) | intracellular | 4.3.2.2 | Cp3995_1783 or MetaCyc_GJTM_1839_MONOMER | -
MNXR485_i: ATP diphosphate-lyase (cyclizing; 3',5'-cyclic-AMP-forming) | ATP <=> diphosphate(3-) + 3',5'-cyclic AMP(1-) | intracellular | 4.6.1.1 | MetaCyc_GJTM_240_MONOMER | -
MNXR55861_i: ATP:D-ribose-5-phosphate diphosphotransferase | H(+) + AMP + 5-phosphoribosyl diphosphate <=> ATP + D-ribose 5-phosphate | intracellular | 2.7.6.1 | Cp3995_0716 or MetaCyc_GJTM_737_MONOMER | -
MNXR55844_i: D-Ribose 1,5-phosphomutase | alpha-D-ribose 1-phosphate(2-) <=> D-ribose 5-phosphate | intracellular | 5.4.2.2, 5.4.2.7 | Cp3995_1736 | -
MNXR55044_i: AMP phosphoribohydrolase | adenine + D-ribose 5-phosphate <=> AMP + H2O | intracellular | 3.2.2.4 | Cp3995_0065 or MetaCyc_GJTM_69_MONOMER | -
MNXR54983_i: ADP-ribose ribophosphohydrolase | H2O + ADP-D-ribose <=> 2 H(+) + AMP + D-ribose 5-phosphate | intracellular | 3.6.1.-, 3.6.1.13, 3.6.1.21, 3.6.1.53 | Cp3995_0986 or MetaCyc_GJTM_1017_MONOMER | -
MNXR4425_i: 1-(5-Phosphoribosyl)-5-amino-4-carboxyimidazole:L-aspartate ligase (ADP-forming) | H(+) + (2S)-2-[5-amino-1-(5-O-phosphonato-beta-D-ribosyl)imidazole-4-carboxamido]succinate + ADP + phosphate <=> ATP + L-aspartate(1-) + 5-amino-1-(5-phosphonato-D-ribosyl)imidazole-4-carboxylate | intracellular | 6.3.2.6 | Cp3995_1782 or MetaCyc_GJTM_1838_MONOMER | -
MNXR591_i: 5-carboxyamino-1-(5-phospho-D-ribosyl)imidazole carboxymutase | 5-amino-1-(5-phosphonato-D-ribosyl)imidazole-4-carboxylate <=> 5-carboxylatoamino-1-(5-O-phosphonato-D-ribosyl)imidazole(3-) | intracellular | 5.4.99.18 | Cp3995_0500 | -
MNXR883_i: ATP:ADP phosphatransferase | ATP + ADP <=> ATP + ADP | intracellular | 2.4.2.12, 2.7.4.6, 3.6.4.10 | Cp3995_1630 or Cp3995_1385 | -
MNXR479_i: ATP:AMP phosphotransferase | AMP + ATP <=> 2 ADP | intracellular | 2.7.4.3 | Cp3995_0389 or MetaCyc_GJTM_405_MONOMER | -
MNXR55766_i: ATP:IDP phosphotransferase | H(+) + ATP + IDP <=> ITP(3-) + ADP | intracellular | 2.7.4.6 | Cp3995_1630 | -
MNXR4522_i: Adenosine:phosphate alpha-D-ribosyltransferase | adenosine + phosphate <=> adenine + alpha-D-ribose 1-phosphate(2-) | intracellular | 2.4.2.1, 2.4.2.28 | Cp3995_0162 or MetaCyc_GJTM_172_MONOMER | -
MNXR4523_i: Deoxyadenosine:orthophosphate ribosyltransferase | adenine + 2-deoxy-alpha-D-ribose 1-phosphate(2-) <=> 2'-deoxyadenosine + phosphate | intracellular | 2.4.2.1, 2.4.2.4 | Cp3995_0162 or MetaCyc_GJTM_172_MONOMER | -
MNXR56080_i: Adenosine ribohydrolase | H2O + adenosine <=> adenine + beta-D-ribose | intracellular | 3.2.2.1, 3.2.2.7, 3.2.2.8 | Cp3995_0162 | -
MNXR4524_i: guanosine:phosphate alpha-D-ribosyltransferase | guanine + alpha-D-ribose 1-phosphate(2-) <=> guanosine + phosphate | intracellular | 2.4.2.1, 2.4.2.15 | Cp3995_0162 | -
MNXR55609_i: guanosine 3'-diphosphate 5'-triphosphate 5'-phosphohydrolase | 2 H(+) + guanosine 3',5'-bis(diphosphate) + phosphate <=> H(+) + guanosine 3'-diphosphate 5'-triphosphate + H2O | intracellular | 3.6.1.11, 3.6.1.40 | Cp3995_0264 or Cp3995_0729 | -
MNXR55610_i: ATP:GTP 3'-diphosphotransferase | H(+) + AMP + guanosine 3'-diphosphate 5'-triphosphate <=> ATP + GTP | intracellular | 2.7.6.5 | Cp3995_1192 or MetaCyc_GJTM_1225_MONOMER | -
MNXR55758_i: ATP:dIDP phosphotransferase | dIDP + ATP <=> dITP + ADP | intracellular | 2.7.4.6 | Cp3995_1630 | -
MNXR513_i: ATP:adenylylsulfate 3'-phosphotransferase | H(+) + 3'-phosphoadenosine-5'-phosphosulfate + ADP <=> adenosine 5'-phosphosulfate + ATP | intracellular | 2.7.1.25 | Cp3995_0644 | -
MNXR892_i: ATP phosphohydrolase | H2O + ATP <=> H(+) + ADP + phosphate | intracellular | 3.6.3.6 | MetaCyc_GJTM_1210_MONOMER or MetaCyc_GJTM_569_MONOMER or MetaCyc_GJTM_440_MONOMER or MetaCyc_GJTM_441_MONOMER | -